AGORA2 Staphylococcus aureus M1462: Exchange/demand reaction
Organism: Staphylococcus aureus M1462
184 reactions and 111 genes.

reaction | equation | compartment | EC | gene rule | PMID
Demand for ATP, Cytosolic | ATP + H2O -> ADP + H+ + phosphate | cytosol | - | - | -
DNA replication | -> DNA replication | cytosol | - | U99_RS10980 and U99_RS12705 and U99_RS10255 and U99_RS13890 and U99_RS10785 and U99_RS12610 and U99_RS11745 and U99_RS17550 and unknown gene and U99_RS06245 and U99_RS10875 and (U99_RS14455 or U99_RS05605) and U99_RS13885 and U99_RS12185 and U99_RS12065 and unknown gene and U99_RS06200 and U99_RS10250 and U99_RS17555 and U99_RS11740 and U99_RS17575 and U99_RS17570 and U99_RS09670 | -
Protein biosynthesis | -> Protein biosynthesis | cytosol | - | U99_RS07050 and U99_RS15235 and U99_RS15190 and U99_RS15220 and U99_RS15170 and U99_RS06695 and U99_RS10925 and U99_RS15250 and U99_RS12390 and U99_RS12180 and U99_RS06665 and U99_RS15145 and U99_RS15095 and U99_RS15200 and U99_RS15180 and U99_RS15165 and U99_RS10965 and U99_RS12335 and U99_RS14570 and U99_RS15265 and U99_RS06620 and U99_RS15210 and U99_RS15240 and U99_RS15245 and U99_RS15140 and (U99_RS06410 or U99_RS0103020) and U99_RS06670 and U99_RS15185 and U99_RS06660 and U99_RS06275 and U99_RS12130 and U99_RS13860 and U99_RS15125 and unknown gene and U99_RS12465 and U99_RS15135 and U99_RS15230 and U99_RS15255 and U99_RS05610 and (U99_RS10340 or U99_RS15195) and U99_RS12835 and U99_RS11350 and U99_RS06370 and U99_RS10755 and U99_RS11075 and U99_RS13870 and U99_RS15260 and U99_RS15100 and U99_RS08635 and U99_RS15225 and U99_RS12980 and U99_RS12590 and U99_RS09290 and U99_RS12395 and unknown gene and U99_RS17545 and U99_RS10670 and U99_RS12785 and U99_RS12605 and U99_RS12585 and U99_RS06700 and U99_RS06610 and U99_RS13865 and U99_RS09760 and U99_RS12475 and U99_RS15215 and U99_RS17620 and U99_RS10855 and (U99_RS12010 or U99_RS10345 or U99_RS18185) and U99_RS15205 and U99_RS17590 and U99_RS15175 and U99_RS10840 and U99_RS12515 and unknown gene and U99_RS11355 and U99_RS05600 | -
RNA transcription | -> RNA transcription | cytosol | - | U99_RS10705 and unknown gene and U99_RS12060 and U99_RS06680 and U99_RS10880 and U99_RS17645 and U99_RS06685 and unknown gene and U99_RS09745 and U99_RS17540 and U99_RS17650 and U99_RS10845 and U99_RS15130 | -
Boundary reactions, cytosol, leaves the system: 4-Hydroxy-benzyl alcohol; 5-deoxyribose; 5-Methylthio-D-ribose; S-Adenosyl-4-methylthio-2-oxobutanoate; Hydroquinone; Sodium; Biotin; 5-Deoxyadenosine; teichuronic acid (GlcA + GalNac, 45 repeating unit).
Boundary reactions, cytosol, both ways: 4,5-dihydroxy-2,3-pentanedione; Produced biomass; Peptidoglycan polymer (n-1 subunits); Sulfur.
Boundary reactions, extracellular space, both ways: 2-Oxobutanoate; 4-Amino-5-hydroxymethyl-2-methylpyrimidine; 5-Aminosalicylic Acid (Mesalamine); 7-Aminoclonazepam; Acetate; N-Acetyl-5-Aminosalicylic Acid; Acetaldehyde; N-acetyl-D-glucosamine; N-Acetylisoniazid; N-acetylneuraminate; (R)-Acetoin; Adenine; Adenosine; Adenosylcobalamin; 2-Oxoglutarate; D-alanine; L-alanine; L-alanyl-L-aspartate; L-alanyl-L-glutamine; L-alanyl-L-glutamate; L-alanylglycine; L-alanyl-L-histidine; L-alanyl-L-leucine; L-alanyl-L-threonine; 7-Amino Nitrozepam; L-arabinose; Arbutin; L-arginine; Arsenobetaine; arsenite; arsenate; L-aspartate; Biotin; benzoate; Benzamide; calcium(2+); Cob(I)alamin; Cadmium; L-cysteinylglycine; Chloramphenicol; Choline; Choline sulfate; Citrate; Chloride; Carbon dioxide; Co2+; L-Carnitine; crotonobetaine; Cu2+; L-cysteine; Cytidine; Clonazepam; 2-deoxyadenosine; Deoxycytidine; Gemcitabine; 2,2-Difluorodeoxyuridine; Deoxyguanosine; Diacetyl; Deoxyinosine; 2-deoxy-D-ribose; Deoxyuridine; Ethanol; formaldehyde; Fe2+; Fe3+; Ferrichrome; Folate; Formate; D-Fructose; L-Fucose 1-phosphate; D-Glucose 6-phosphate; D-Galactose; galactitol; D-Glucosamine; gamma-butyrobetaine; D-glucose; D-gluconate; L-glutamine; L-glutamate; Glycine; Glycyl-L-asparagine; Glycyl-L-aspartate; glycine betaine; Glycerol; Glycerol 3-phosphate; Gly-Cys; Glycyl-L-glutamine; Glycyl-L-glutamate; Glycylleucine; Glycyl-L-methionine; Glycylphenylalanine; Glycylproline; Glycyl-L-tyrosine; proton; Water; Hydrogen sulfide; Hg2+; L-histidine; L-isoleucine; Inosine; Isoniazid; potassium; D-lactate; L-lactate; Lactose; L-leucine; L-lysine; L-malate; Maltose; Maltohexaose; maltotriose; D-Mannose; D-Mannose 6-phosphate; methanol; D-Methionine; L-methionine; L-methionyl-L-alanine; L-methionine-R-sulfoxide; L-Methionine Sulfoxide; magnesium; Mn2+; D-Mannitol; Menaquinone 7; Menaquinone 8; Sodium; Nicotinate; Nicotinamide; Nitrosochloramphenicol; Ammonium; nickel; Nitrite; Nitrate; Nitrazepam, Benzalin, Neozepam; O2; Ornithine; Lead; Protoheme; hydrogenphosphate; Pimelate; (R)-Pantothenate; Diphosphate; L-proline; Putrescine; R406; R788 (Fostamatinib); D-ribose; Riboflavin; Salicin; D-glucitol; D-serine.
Boundary reactions, extracellular space, both ways: L-serine; Siroheme; sulfate; Spermidine; Succinate; Sucrose; Thiamin; Thymidine; trimethylamine; Trimethylamine N-oxide; Trehalose; uracil; Urea; Uridine; L-valine; Xanthine; Zinc.

Genes: U99_RS10980, U99_RS12705, U99_RS10255, U99_RS13890, U99_RS10785, U99_RS12610, U99_RS11745, U99_RS17550, U99_RS06245, U99_RS10875, U99_RS14455, U99_RS05605, U99_RS13885, U99_RS12185, U99_RS12065, U99_RS06200, U99_RS10250, U99_RS17555, U99_RS11740, U99_RS17575, U99_RS17570, U99_RS09670, U99_RS07050, U99_RS15235, U99_RS15190, U99_RS15220, U99_RS15170, U99_RS06695, U99_RS10925, U99_RS15250, U99_RS12390, U99_RS12180, U99_RS06665, U99_RS15145, U99_RS15095, U99_RS15200, U99_RS15180, U99_RS15165, U99_RS10965, U99_RS12335, U99_RS14570, U99_RS15265, U99_RS06620, U99_RS15210, U99_RS15240, U99_RS15245, U99_RS15140, U99_RS06410, U99_RS0103020, U99_RS06670, U99_RS15185, U99_RS06660, U99_RS06275, U99_RS12130, U99_RS13860, U99_RS15125, U99_RS12465, U99_RS15135, U99_RS15230, U99_RS15255, U99_RS05610, U99_RS10340, U99_RS15195, U99_RS12835, U99_RS11350, U99_RS06370, U99_RS10755, U99_RS11075, U99_RS13870, U99_RS15260, U99_RS15100, U99_RS08635, U99_RS15225, U99_RS12980, U99_RS12590, U99_RS09290, U99_RS12395, U99_RS17545, U99_RS10670, U99_RS12785, U99_RS12605, U99_RS12585, U99_RS06700, U99_RS06610, U99_RS13865, U99_RS09760, U99_RS12475, U99_RS15215, U99_RS17620, U99_RS10855, U99_RS12010, U99_RS10345, U99_RS18185, U99_RS15205, U99_RS17590, U99_RS15175, U99_RS10840, U99_RS12515, U99_RS11355, U99_RS05600, U99_RS10705, U99_RS12060, U99_RS06680, U99_RS10880, U99_RS17645, U99_RS06685, U99_RS09745, U99_RS17540, U99_RS17650, U99_RS10845, U99_RS15130